Amino Acid Metabolism in an organism or community that the file does not name
Subsystem of SRR9220806.asm1 (Gibbons-Lab/2021_microbiome_course_data), a genome-scale metabolic model of an organism or community that the file does not name. It holds 42 reactions and 24 genes.
The model file names no subsystems; reactions are grouped by the subsystem or pathway that their identifiers have in BiGG, VMH, KEGG or MetaCyc, so a group may be only a fragment of its pathway.

1. 2-Acetolactate methylmutase (2ACLMM)
   (S)-2-Acetolactate => 2-Oxo-3-hydroxyisovalerate  (cytosol)
   Genes: k141_1_88

2. (R)-2,3-Dihydroxy-3-methylbutanoate:NADP+ oxidoreductase (KARA4)
   (R)-2,3-Dihydroxy-3-methylbutanoate + Nicotinamide adenine dinucleotide phosphate <=> 2-Oxo-3-hydroxyisovalerate + H+ + Nicotinamide adenine dinucleotide phosphate - reduced  (cytosol)
   Genes: k141_1_88

3. 2 methylbutanal dehydrogenase acid forming (2MBALDH)
   2 methylbutyraldehyde + H2O + Nicotinamide adenine dinucleotide <=> 2 methyl butanoic acid + 2 H+ + Nicotinamide adenine dinucleotide - reduced  (cytosol)

4. Acetolactate synthase (ACLS_b), EC 2.2.1.6
   (S)-2-Acetolactate + Thiamine diphosphate <=> Hydroxy ethyl Thiamin diphosphate + Pyruvate  (cytosol)

5. O3-Acetyl-L-serine acetate-lyase (adding hydrogen sulfide) (ACSERHS)
   O-Acetyl-L-serine + Reduced thioredoxin + Thiosulfate => Acetate + L-Cysteine + Sulfite + Oxidized thioredoxin + H+  (cytosol)
   Genes: k141_18_584

6. Aspartate transaminase (ASPTA4)
   2-Oxoglutarate + L-Cysteine => L-Glutamate + Mercaptopyruvate  (cytosol)
   Genes: k141_14_59

7. Aminopeptidase (AMPEP5)
   Ala L glu L + H2O <=> L-Alanine + L-Glutamate  (cytosol)
   Genes: k141_16_68

8. L-alanine dehydrogenase (ALAD_L), EC 1.4.1.1
   L-Alanine + H2O + Nicotinamide adenine dinucleotide => H+ + Nicotinamide adenine dinucleotide - reduced + Ammonium + Pyruvate  (cytosol)
   Genes: k141_18_300

9. Aminopeptidase (AMPEP13)
   Ala L asp L + H2O <=> L-Alanine + L-Aspartate  (cytosol)
   Genes: k141_16_68

10. Aminopeptidase (AMPEP14)
   H2O + H+ + Met L ala L C8H16N2O3S <=> L-Alanine + L-Methionine  (cytosol)
   Genes: k141_16_68

11. Aminopeptidase (AMPEP10)
   Gly asp L + H2O <=> L-Aspartate + Glycine  (cytosol)
   Genes: k141_16_68

12. Argininosuccinate synthase, reversible (ARGSS2)
   L-Aspartate + ATP + L-Citrulline => AMP + N(omega)-(L-Arginino)succinate + Diphosphate + H+  (cytosol)
   Genes: k141_18_81

13. Aminopeptidase (AMPEP1)
   Gly asn L + H2O <=> L-Asparagine + Glycine  (cytosol)
   Genes: k141_16_68

14. Aminopeptidase (AMPEP8)
   Gly glu L + H2O <=> L-Glutamate + Glycine  (cytosol)
   Genes: k141_16_68

15. Ornithine transacetylase (ORNTAC), EC 2.3.1.35
   N2-Acetyl-L-ornithine + L-Glutamate <=> N-Acetyl-L-glutamate + Ornithine  (cytosol)
   Genes: k141_18_76

16. Ornithine carbamoyltransferase (OCBT_2)
   Carbamoyl phosphate + Ornithine <=> L-Citrulline + H+ + Phosphate  (cytosol)
   Genes: k141_18_79

17. Aminopeptidase (AMPEP11)
   Gly pro L C7H12N2O3 + H2O => Glycine + H+ + L-Proline  (cytosol)
   Genes: k141_16_68

18. Aminopeptidase (AMPEP15)
   H2O + Proline-histidine-glutamine tripeptide => L-Glutamate + L-Histidine + L-Proline  (cytosol)
   Genes: k141_16_68

19. Aminopeptidase (AMPEP18)
   H2O + Serine-glutamine-glycine tripeptide => L-Glutamate + Glycine + L-Serine  (cytosol)
   Genes: k141_16_68

20. Carbamoyl-phosphate synthase (glutamine-hydrolysing) (CBPS_1)
   2 ATP + L-Glutamine + H2O + Bicarbonate => 2 ADP + Carbamoyl phosphate + L-Glutamate + 2 H+ + Phosphate  (cytosol)
   Genes: k141_18_523 and k141_18_524

21. Chorismate synthase (CHORS_1)
   5-O-(1-Carboxyvinyl)-3-phosphoshikimate => Chorismate + Phosphate  (cytosol)
   Genes: k141_18_321

22. Cystathionine gamma-lyase (CYSGL)
   O-Acetyl-L-serine + L-Homocysteine => Acetate + L-Cystathionine + H+  (cytosol)
   Genes: k141_18_583

23. 3-dehydroquinate synthase (DHQS_2)
   2-Dehydro-3-deoxy-D-arabino-heptonate 7-phosphate => 3-Dehydroquinate + Phosphate  (cytosol)
   Genes: k141_18_320

24. Homoserine kinase (HSK_2)
   ATP + L-Homoserine => ADP + O-Phospho-L-homoserine + H+  (cytosol)
   Genes: k141_17_63

25. 3-isopropylmalate dehydrogenase (IPMD_1)
   3-Carboxy-2-hydroxy-4-methylpentanoate + Nicotinamide adenine dinucleotide => (2S)-2-isopropyl-3-oxosuccinate + H+ + Nicotinamide adenine dinucleotide - reduced  (cytosol)
   Genes: k141_12_52

26. (2S)-2-isopropyl-3-oxosuccinate decarboxylation (spontaneous) (IPMD2)
   (2S)-2-isopropyl-3-oxosuccinate + H+ => 4-Methyl-2-oxopentanoate + CO2  (cytosol)

27. LL-diaminopimelate aminotransferase (LDAPAT), EC 2.6.1.83
   LL-2,6-Diaminoheptanedioate + 2-Oxoglutarate => L-Glutamate + H2O + H+ + 2,3,4,5-Tetrahydrodipicolinate  (cytosol)
   Genes: k141_18_563

28. L-Histidinol NAD oxidoreductase (LHISO)
   L-Histidinol + Nicotinamide adenine dinucleotide => H+ + L-Histidinal + Nicotinamide adenine dinucleotide - reduced  (cytosol)
   Genes: k141_16_115

29. L-Histidinal NAD oxidoreductase (LHIST)
   H2O + L-Histidinal + Nicotinamide adenine dinucleotide => 2 H+ + L-Histidine + Nicotinamide adenine dinucleotide - reduced  (cytosol)
   Genes: k141_16_115

30. 5-methyltetrahydropteroyltriglutamate methyltransferase (MHPGLUT2)
   S-Adenosyl-L-homocysteine + H+ + 5 Methyltetrahydropteroyltri L glutamate C25H36N8O12 <=> S-Adenosyl-L-methionine + Tetrahydropteroyltri L glutamate C24H34N8O12  (cytosol)
   Genes: k141_18_263

31. Pyridoxal-5-phosphate synthase (PLPS)
   Glyceraldehyde 3-phosphate + L-Glutamine + Alpha-D-Ribose 5-phosphate => L-Glutamate + 3 H2O + H+ + Phosphate + Pyridoxal 5'-phosphate  (cytosol)
   Genes: k141_12_130 and k141_12_131

32. Pyridoxal-5-phosphate synthase (PLPS_1)
   Glyceraldehyde 3-phosphate + L-Glutamine + D-Ribulose 5-phosphate => L-Glutamate + 3 H2O + H+ + Phosphate + Pyridoxal 5'-phosphate  (cytosol)
   Genes: k141_12_130 and k141_12_131

33. Phosphoribosyl-ATP pyrophosphatase (PRATPP_1)
   H2O + 1-(5-Phosphoribosyl)-ATP => Diphosphate + 1-(5-Phosphoribosyl)-AMP + H+  (cytosol)
   Genes: k141_18_130

34. 2 oxobutanoyl coa phosphotransacetylation (PTAILE)
   2-Methylbutanoyl-CoA + Phosphate => 2 methylbutanoyl p + Coenzyme A  (cytosol)
   Genes: k141_18_339

35. 2 methylbutanoyl p acyl kinase (ACKILE)
   2 methylbutanoyl p + ADP => 2 methyl butanoic acid + ATP  (cytosol)
   Genes: k141_18_338

36. Isovaleryl coa phosphotransacetylation (PTALEU)
   Isovaleryl-CoA + Phosphate => Coenzyme A + Isovaleryl phosphate  (cytosol)
   Genes: k141_18_339

37. Isovaleryl p acyl kinase (ACKLEU)
   ADP + Isovaleryl phosphate => 3 methylbutanoic acid + ATP  (cytosol)
   Genes: k141_18_338

38. Isobutyryl phosphotransacetylase (PTAVAL)
   Isobutyryl-CoA + Phosphate => Coenzyme A + Isobutyryl phosphate  (cytosol)
   Genes: k141_18_339

39. Isobutyryl p acyl kinase (ACKVAL)
   ADP + Isobutyryl phosphate => 2 methylpropanoic acid + ATP  (cytosol)
   Genes: k141_18_338

40. 2 methylpropanoic acid transport H symport (2MPAt6)
   2 methylpropanoic acid [cytosol] + H+ [cytosol] <=> 2 methylpropanoic acid [extracellular space] + H+ [extracellular space]

41. Phospho-threonine phosphatase (PTHRP)
   H2O + L-Threonine O-3-phosphate <=> Phosphate + L-Threonine  (cytosol)
   Genes: k141_1_58

42. Phenylpyruvate oxidation chemical (PHPYROX)
   O2 + Phenylpyruvate => Benzaldehyde + H+ + Oxalate  (cytosol)

Genes: k141_1_88, k141_18_338, k141_18_584, k141_18_300, k141_16_68, k141_18_81, k141_14_59, k141_18_523, k141_18_524, k141_18_321, k141_18_583, k141_18_320, k141_17_63, k141_12_52, k141_18_563, k141_16_115, k141_18_263, k141_18_79, k141_18_76, k141_12_130, k141_12_131, k141_18_130, k141_18_339, k141_1_58